A KEGG organism pathway
Organism: Acinetobacter cumulans (Prokaryotes > Bacteria > other Gammaproteobacteria > Acinetobacter)
Genes are placed on KEGG's reference pathway by orthology. The organism may not use every step.

[Reaction sequence 1]
Step 1: Pyruvate => (S)-2-Acetolactate. (S)-2-Acetolactate + CO2 <=> 2 Pyruvate (R00226, EC 2.2.1.6). Catalysed by acetolactate synthase I/II/III large subunit: C9E88_006770; acetolactate synthase I/III small subunit: ilvN (C9E88_006775).
Step 2: (S)-2-Acetolactate <=> 3-Hydroxy-3-methyl-2-oxobutanoic acid (R05071, EC 1.1.1.86). Catalysed by ketol-acid reductoisomerase: ilvC (C9E88_006780).
Step 3: 3-Hydroxy-3-methyl-2-oxobutanoic acid => (R)-2,3-Dihydroxy-3-methylbutanoate. (R)-2,3-Dihydroxy-3-methylbutanoate + NADP+ <=> 3-Hydroxy-3-methyl-2-oxobutanoic acid + NADPH + H+ (R04440, EC 1.1.1.86). Catalysed by ketol-acid reductoisomerase: ilvC.
Alternative to steps 2-3: (S)-2-Acetolactate => (R)-2,3-Dihydroxy-3-methylbutanoate. (R)-2,3-Dihydroxy-3-methylbutanoate + NADP+ <=> (S)-2-Acetolactate + NADPH + H+ (R04439, EC 1.1.1.86). Catalysed by ketol-acid reductoisomerase: ilvC.
Step 4: (R)-2,3-Dihydroxy-3-methylbutanoate => 3-Methyl-2-oxobutanoic acid. (R)-2,3-Dihydroxy-3-methylbutanoate <=> 3-Methyl-2-oxobutanoic acid + H2O (R04441, EC 4.2.1.9). Catalysed by dihydroxy-acid dehydratase: ilvD (C9E88_004065).
Step 5: 3-Methyl-2-oxobutanoic acid <=> L-Valine. L-Valine + 2-Oxoglutarate <=> 3-Methyl-2-oxobutanoic acid + L-Glutamate (R01214, EC 2.6.1.42). Catalysed by branched-chain amino acid aminotransferase: C9E88_001190.
Step 6: New starting compound: 2-Oxobutanoate => (S)-2-Aceto-2-hydroxybutanoate. Pyruvate + 2-Oxobutanoate <=> (S)-2-Aceto-2-hydroxybutanoate + CO2 (R08648, EC 2.2.1.6). Catalysed by acetolactate synthase I/II/III large subunit: C9E88_006770; acetolactate synthase I/III small subunit: ilvN.
Step 7: (S)-2-Aceto-2-hydroxybutanoate <=> (R)-3-Hydroxy-3-methyl-2-oxopentanoate (R05069, EC 1.1.1.86). Catalysed by ketol-acid reductoisomerase: ilvC.
Step 8: (R)-3-Hydroxy-3-methyl-2-oxopentanoate => (R)-2,3-Dihydroxy-3-methylpentanoate. (R)-2,3-Dihydroxy-3-methylpentanoate + NADP+ <=> (R)-3-Hydroxy-3-methyl-2-oxopentanoate + NADPH + H+ (R05068, EC 1.1.1.86). Catalysed by ketol-acid reductoisomerase: ilvC.
Step 9: (R)-2,3-Dihydroxy-3-methylpentanoate => (S)-3-Methyl-2-oxopentanoic acid. (R)-2,3-Dihydroxy-3-methylpentanoate <=> (S)-3-Methyl-2-oxopentanoic acid + H2O (R05070, EC 4.2.1.9). Catalysed by dihydroxy-acid dehydratase: ilvD.
Step 10: (S)-3-Methyl-2-oxopentanoic acid <=> L-Isoleucine. L-Isoleucine + 2-Oxoglutarate <=> (S)-3-Methyl-2-oxopentanoic acid + L-Glutamate (R02199, EC 2.6.1.42). Catalysed by branched-chain amino acid aminotransferase: C9E88_001190.

[Reaction sequence 2]
Step 1: L-Aspartate => 4-Phospho-L-aspartate. ATP + L-Aspartate <=> ADP + 4-Phospho-L-aspartate (R00480, EC 2.7.2.4). Catalysed by aspartate kinase: C9E88_014205.
Step 2: 4-Phospho-L-aspartate => L-Aspartate 4-semialdehyde. L-Aspartate 4-semialdehyde + Orthophosphate + NADP+ <=> 4-Phospho-L-aspartate + NADPH + H+ (R02291, EC 1.2.1.11). Catalysed by aspartate-semialdehyde dehydrogenase: asd (C9E88_006235).
Step 3: L-Aspartate 4-semialdehyde => (2S,4S)-4-Hydroxy-2,3,4,5-tetrahydrodipicolinate. L-Aspartate 4-semialdehyde + Pyruvate <=> (2S,4S)-4-Hydroxy-2,3,4,5-tetrahydrodipicolinate + H2O (R10147, EC 4.3.3.7). Catalysed by 4-hydroxy-tetrahydrodipicolinate synthase: C9E88_004635.
Step 4: (2S,4S)-4-Hydroxy-2,3,4,5-tetrahydrodipicolinate => 2,3,4,5-Tetrahydrodipicolinate. 2,3,4,5-Tetrahydrodipicolinate + NAD+ + H2O <=> (2S,4S)-4-Hydroxy-2,3,4,5-tetrahydrodipicolinate + NADH + H+ (R04198, EC 1.17.1.8). Catalysed by 4-hydroxy-tetrahydrodipicolinate reductase: dapB (C9E88_003995). Alternatively: 2,3,4,5-Tetrahydrodipicolinate + NADP+ + H2O <=> (2S,4S)-4-Hydroxy-2,3,4,5-tetrahydrodipicolinate + NADPH + H+ (R04199, EC 1.17.1.8). Catalysed by 4-hydroxy-tetrahydrodipicolinate reductase: dapB.
Step 5: 2,3,4,5-Tetrahydrodipicolinate => N-Succinyl-2-L-amino-6-oxoheptanedioate. Succinyl-CoA + 2,3,4,5-Tetrahydrodipicolinate + H2O <=> CoA + N-Succinyl-2-L-amino-6-oxoheptanedioate (R04365, EC 2.3.1.117). Catalysed by 2,3,4,5-tetrahydropyridine-2,6-dicarboxylate N-succinyltransferase: dapD (C9E88_014990).
Step 6: N-Succinyl-2-L-amino-6-oxoheptanedioate => N-Succinyl-LL-2,6-diaminoheptanedioate. N-Succinyl-LL-2,6-diaminoheptanedioate + 2-Oxoglutarate <=> N-Succinyl-2-L-amino-6-oxoheptanedioate + L-Glutamate (R04475, EC 2.6.1.17). Catalysed by acetylornithine/N-succinyldiaminopimelate aminotransferase: C9E88_009530; N-succinyldiaminopimelate aminotransferase: dapC (C9E88_014090).
Step 7: N-Succinyl-LL-2,6-diaminoheptanedioate => LL-2,6-Diaminoheptanedioate. N-Succinyl-LL-2,6-diaminoheptanedioate + H2O <=> Succinate + LL-2,6-Diaminoheptanedioate (R02734, EC 3.5.1.18). Catalysed by succinyl-diaminopimelate desuccinylase: dapE (C9E88_007770).
Step 8: LL-2,6-Diaminoheptanedioate <=> meso-2,6-Diaminoheptanedioate (R02735, EC 5.1.1.7). Catalysed by diaminopimelate epimerase: dapF (C9E88_015335).
Step 9: meso-2,6-Diaminoheptanedioate => L-Lysine. meso-2,6-Diaminoheptanedioate <=> L-Lysine + CO2 (R00451, EC 4.1.1.20). Catalysed by diaminopimelate decarboxylase: lysA (C9E88_015340).

[Reaction sequence 3]
Step 1: 5-Phospho-alpha-D-ribose 1-diphosphate => 1-(5-Phospho-D-ribosyl)-ATP. 1-(5-Phospho-D-ribosyl)-ATP + Diphosphate <=> ATP + 5-Phospho-alpha-D-ribose 1-diphosphate (R01071, EC 2.4.2.17). Catalysed by ATP phosphoribosyltransferase: C9E88_007195; ATP phosphoribosyltransferase regulatory subunit: C9E88_014170.
Step 2: 1-(5-Phospho-D-ribosyl)-ATP => Phosphoribosyl-AMP. 1-(5-Phospho-D-ribosyl)-ATP + H2O <=> Phosphoribosyl-AMP + Diphosphate (R04035, EC 3.6.1.31). Catalysed by phosphoribosyl-AMP cyclohydrolase / phosphoribosyl-ATP pyrophosphohydrolase: C9E88_002675.
Step 3: Phosphoribosyl-AMP => 5-(5-Phospho-D-ribosylaminoformimino)-1-(5-phosphoribosyl)-imidazole-4-carboxamide. Phosphoribosyl-AMP + H2O <=> 5-(5-Phospho-D-ribosylaminoformimino)-1-(5-phosphoribosyl)-imidazole-4-carboxamide (R04037, EC 3.5.4.19). Catalysed by phosphoribosyl-AMP cyclohydrolase / phosphoribosyl-ATP pyrophosphohydrolase: C9E88_002675.
Step 4: 5-(5-Phospho-D-ribosylaminoformimino)-1-(5-phosphoribosyl)-imidazole-4-carboxamide <=> N-(5'-Phospho-D-1'-ribulosylformimino)-5-amino-1-(5''-phospho-D-ribosyl)-4-imidazolecarboxamide (R04640, EC 5.3.1.16). Catalysed by phosphoribosylformimino-5-aminoimidazole carboxamide ribotide isomerase: hisA (C9E88_005270).
Step 5: N-(5'-Phospho-D-1'-ribulosylformimino)-5-amino-1-(5''-phospho-D-ribosyl)-4-imidazolecarboxamide => D-erythro-1-(Imidazol-4-yl)glycerol 3-phosphate. N-(5'-Phospho-D-1'-ribulosylformimino)-5-amino-1-(5''-phospho-D-ribosyl)-4-imidazolecarboxamide + L-Glutamine <=> D-erythro-1-(Imidazol-4-yl)glycerol 3-phosphate + 1-(5'-Phosphoribosyl)-5-amino-4-imidazolecarboxamide + L-Glutamate (R04558, EC 4.3.2.10). Catalysed by imidazole glycerol-phosphate synthase subunit HisF: hisF (C9E88_005230); imidazole glycerol-phosphate synthase subunit HisH: hisH (C9E88_005285).
Step 6: D-erythro-1-(Imidazol-4-yl)glycerol 3-phosphate => 3-(Imidazol-4-yl)-2-oxopropyl phosphate. D-erythro-1-(Imidazol-4-yl)glycerol 3-phosphate <=> 3-(Imidazol-4-yl)-2-oxopropyl phosphate + H2O (R03457, EC 4.2.1.19). Catalysed by imidazoleglycerol-phosphate dehydratase: hisB (C9E88_005290).
Step 7: 3-(Imidazol-4-yl)-2-oxopropyl phosphate => L-Histidinol phosphate. L-Histidinol phosphate + 2-Oxoglutarate <=> 3-(Imidazol-4-yl)-2-oxopropyl phosphate + L-Glutamate (R03243, EC 2.6.1.9). Catalysed by histidinol-phosphate aminotransferase: C9E88_007205, C9E88_014280.
Step 8: L-Histidinol phosphate => L-Histidinol. L-Histidinol phosphate + H2O <=> L-Histidinol + Orthophosphate (R03013, EC 3.1.3.15). Catalysed by histidinol-phosphatase: C9E88_006145.
Step 9: L-Histidinol => L-Histidinal. L-Histidinol + NAD+ <=> L-Histidinal + NADH + H+ (R03012, EC 1.1.1.23). Catalysed by histidinol dehydrogenase: hisD (C9E88_007200).
Step 10: L-Histidinal => L-Histidine. L-Histidinal + H2O + NAD+ <=> L-Histidine + NADH + H+ (R01163, EC 1.1.1.23). Catalysed by histidinol dehydrogenase: hisD.

[Reaction sequence 4]
Step 1: Phosphoenolpyruvate + D-Erythrose 4-phosphate => 2-Dehydro-3-deoxy-D-arabino-heptonate 7-phosphate. Phosphoenolpyruvate + D-Erythrose 4-phosphate + H2O <=> 2-Dehydro-3-deoxy-D-arabino-heptonate 7-phosphate + Orthophosphate (R01826, EC 2.5.1.54). Catalysed by 3-deoxy-7-phosphoheptulonate synthase: C9E88_011175, C9E88_012595.
Step 2: 2-Dehydro-3-deoxy-D-arabino-heptonate 7-phosphate => 3-Dehydroquinate. 2-Dehydro-3-deoxy-D-arabino-heptonate 7-phosphate <=> 3-Dehydroquinate + Orthophosphate (R03083, EC 4.2.3.4). Catalysed by 3-dehydroquinate synthase: aroB (C9E88_002550).
Step 3: 3-Dehydroquinate => 3-Dehydroshikimate. 3-Dehydroquinate <=> 3-Dehydroshikimate + H2O (R03084, EC 4.2.1.10). Catalysed by 3-dehydroquinate dehydratase II: aroQ (C9E88_011685).
Step 4: 3-Dehydroshikimate => Shikimate. Shikimate + NADP+ <=> 3-Dehydroshikimate + NADPH + H+ (R02413, EC 1.1.1.25). Catalysed by shikimate dehydrogenase: aroE (C9E88_002170).
Step 5: Shikimate => Shikimate 3-phosphate. ATP + Shikimate <=> ADP + Shikimate 3-phosphate (R02412, EC 2.7.1.71). Catalysed by shikimate kinase: aroK (C9E88_002555).
Step 6: Shikimate 3-phosphate => 5-O-(1-Carboxyvinyl)-3-phosphoshikimate. Phosphoenolpyruvate + Shikimate 3-phosphate <=> Orthophosphate + 5-O-(1-Carboxyvinyl)-3-phosphoshikimate (R03460, EC 2.5.1.19). Catalysed by cyclohexadieny/prephenate dehydrogenase / 3-phosphoshikimate 1-carboxyvinyltransferase: C9E88_014275.
Step 7: 5-O-(1-Carboxyvinyl)-3-phosphoshikimate => Chorismate. 5-O-(1-Carboxyvinyl)-3-phosphoshikimate <=> Chorismate + Orthophosphate (R01714, EC 4.2.3.5). Catalysed by chorismate synthase: aroC (C9E88_011135).

[Reaction sequence 5]
Step 1: Chorismate => Anthranilate. Chorismate + Ammonia <=> Anthranilate + Pyruvate + H2O (R00985, EC 4.1.3.27). Catalysed by anthranilate synthase component I: C9E88_005465; anthranilate synthase component II: C9E88_009050. Alternatively: Chorismate + L-Glutamine <=> Anthranilate + Pyruvate + L-Glutamate (R00986, EC 4.1.3.27). Catalysed by anthranilate synthase component I: C9E88_005465; anthranilate synthase component II: C9E88_009050.
Step 2: Anthranilate => N-(5-Phospho-D-ribosyl)anthranilate. N-(5-Phospho-D-ribosyl)anthranilate + Diphosphate <=> Anthranilate + 5-Phospho-alpha-D-ribose 1-diphosphate (R01073, EC 2.4.2.18). Catalysed by anthranilate phosphoribosyltransferase: trpD (C9E88_009045).
Step 3: N-(5-Phospho-D-ribosyl)anthranilate <=> 1-(2-Carboxyphenylamino)-1-deoxy-D-ribulose 5-phosphate (R03509, EC 5.3.1.24). Catalysed by phosphoribosylanthranilate isomerase: C9E88_001015, C9E88_015565.
Step 4: 1-(2-Carboxyphenylamino)-1-deoxy-D-ribulose 5-phosphate => Indoleglycerol phosphate. 1-(2-Carboxyphenylamino)-1-deoxy-D-ribulose 5-phosphate <=> Indoleglycerol phosphate + CO2 + H2O (R03508, EC 4.1.1.48). Catalysed by indole-3-glycerol phosphate synthase: trpC (C9E88_009040).
Step 5: Indoleglycerol phosphate => L-Tryptophan. L-Serine + Indoleglycerol phosphate <=> L-Tryptophan + D-Glyceraldehyde 3-phosphate + H2O (R02722, EC 4.2.1.20). Catalysed by tryptophan synthase alpha chain: C9E88_000970; tryptophan synthase beta chain: trpB (C9E88_001010), trpB (C9E88_011555).

[Reaction sequence 6]
Step 1: L-Aspartate => 4-Phospho-L-aspartate. Reaction R00480 (C9E88_014205), as in step 1 of reaction sequence 2.
Step 2: 4-Phospho-L-aspartate => L-Aspartate 4-semialdehyde. Reaction R02291 (asd), as in step 2 of reaction sequence 2.
Step 3: L-Aspartate 4-semialdehyde => L-Homoserine. L-Homoserine + NAD+ <=> L-Aspartate 4-semialdehyde + NADH + H+ (R01773, EC 1.1.1.3). Catalysed by homoserine dehydrogenase: C9E88_002920. Alternatively: L-Homoserine + NADP+ <=> L-Aspartate 4-semialdehyde + NADPH + H+ (R01775, EC 1.1.1.3). Catalysed by homoserine dehydrogenase: C9E88_002920.
Step 4: L-Homoserine => O-Phospho-L-homoserine. ATP + L-Homoserine <=> ADP + O-Phospho-L-homoserine (R01771, EC 2.7.1.39). Catalysed by phosphoserine / homoserine phosphotransferase: thrH (C9E88_016110), thrH (C9E88_16875); homoserine kinase type II: C9E88_005235.
Step 5: O-Phospho-L-homoserine => L-Threonine. O-Phospho-L-homoserine + H2O <=> L-Threonine + Orthophosphate (R01466, EC 4.2.3.1). Catalysed by threonine synthase: C9E88_002925.

[Reaction sequence 7]
Step 1: L-Glutamate => N-Acetyl-L-glutamate. Acetyl-CoA + L-Glutamate <=> CoA + N-Acetyl-L-glutamate (R00259, EC 2.3.1.1). Catalysed by glutamate N-acetyltransferase / amino-acid N-acetyltransferase: argJ (C9E88_000925); amino-acid N-acetyltransferase: C9E88_004530.
Step 2: N-Acetyl-L-glutamate => N-Acetyl-L-glutamate 5-phosphate. ATP + N-Acetyl-L-glutamate <=> ADP + N-Acetyl-L-glutamate 5-phosphate (R02649, EC 2.7.2.8). Catalysed by acetylglutamate kinase: argB (C9E88_000200).
Step 3: N-Acetyl-L-glutamate 5-phosphate => N-Acetyl-L-glutamate 5-semialdehyde. N-Acetyl-L-glutamate 5-semialdehyde + Orthophosphate + NADP+ <=> N-Acetyl-L-glutamate 5-phosphate + NADPH + H+ (R03443, EC 1.2.1.38). Catalysed by N-acetyl-gamma-glutamyl-phosphate reductase: C9E88_011035.
Step 4: N-Acetyl-L-glutamate 5-semialdehyde => N-Acetylornithine. N-Acetylornithine + 2-Oxoglutarate <=> N-Acetyl-L-glutamate 5-semialdehyde + L-Glutamate (R02283, EC 2.6.1.11). Catalysed by acetylornithine/N-succinyldiaminopimelate aminotransferase: C9E88_009530.
Step 5: N-Acetylornithine => L-Ornithine. N-Acetylornithine + L-Glutamate <=> L-Ornithine + N-Acetyl-L-glutamate (R02282, EC 2.3.1.35). Catalysed by glutamate N-acetyltransferase / amino-acid N-acetyltransferase: argJ.

[Reaction sequence 8]
Step 1: D-Fructose 6-phosphate + D-Glyceraldehyde 3-phosphate <=> D-Erythrose 4-phosphate + D-Xylulose 5-phosphate (R01067, EC 2.2.1.1). Catalysed by transketolase: tkt (C9E88_010270).
Step 2: D-Erythrose 4-phosphate + D-Fructose 6-phosphate <=> Sedoheptulose 7-phosphate + D-Glyceraldehyde 3-phosphate. Sedoheptulose 7-phosphate + D-Glyceraldehyde 3-phosphate <=> D-Erythrose 4-phosphate + D-Fructose 6-phosphate (R08575, EC 2.2.1.2). Catalysed by transaldolase: tal (C9E88_013490).
Step 3: Sedoheptulose 7-phosphate + D-Glyceraldehyde 3-phosphate <=> D-Ribose 5-phosphate + D-Xylulose 5-phosphate (R01641, EC 2.2.1.1). Catalysed by transketolase: tkt.
Step 4: D-Xylulose 5-phosphate <=> D-Ribulose 5-phosphate. D-Ribulose 5-phosphate <=> D-Xylulose 5-phosphate (R01529, EC 5.1.3.1). Catalysed by ribulose-phosphate 3-epimerase: C9E88_007290.
Step 5: D-Ribulose 5-phosphate <=> D-Ribose 5-phosphate. D-Ribose 5-phosphate <=> D-Ribulose 5-phosphate (R01056, EC 5.3.1.6). Catalysed by ribose 5-phosphate isomerase A: rpiA (C9E88_011000).

[Reaction sequence 9]
Step 1: 3-Phospho-D-glycerate <=> 3-Phosphonooxypyruvate. 3-Phospho-D-glycerate + NAD+ <=> 3-Phosphonooxypyruvate + NADH + H+ (R01513, EC 1.1.1.95). Catalysed by D-3-phosphoglycerate dehydrogenase / 2-oxoglutarate reductase: serA (C9E88_002300).
Step 2: 3-Phosphonooxypyruvate <=> O-Phospho-L-serine. O-Phospho-L-serine + 2-Oxoglutarate <=> 3-Phosphonooxypyruvate + L-Glutamate (R04173, EC 2.6.1.52). Catalysed by phosphoserine aminotransferase: serC (C9E88_015250).
Step 3: O-Phospho-L-serine => L-Serine. O-Phospho-L-serine + H2O <=> L-Serine + Orthophosphate (R00582, EC 3.1.3.3). Catalysed by phosphoserine phosphatase: serB (C9E88_004665); phosphoserine / homoserine phosphotransferase: thrH.

[Reaction sequence 10]
Step 1: Oxaloacetate + Acetyl-CoA => Citrate. Citrate + CoA <=> Acetyl-CoA + H2O + Oxaloacetate (R00351, EC 2.3.3.1, 2.3.3.5). Catalysed by citrate synthase: gltA (C9E88_008285); 2-methylcitrate synthase: prpC (C9E88_011080).
Step 2: Citrate => Isocitrate. Citrate <=> cis-Aconitate + H2O (R01325, EC 4.2.1.3). Catalysed by aconitate hydratase 2 / 2-methylisocitrate dehydratase: C9E88_013100. Then: Isocitrate <=> cis-Aconitate + H2O (R01900, EC 4.2.1.3). Catalysed by aconitate hydratase 2 / 2-methylisocitrate dehydratase: C9E88_013100. Alternatively: Citrate <=> Isocitrate (R01324, EC 4.2.1.3). Catalysed by aconitate hydratase 2 / 2-methylisocitrate dehydratase: C9E88_013100.
Step 3: Isocitrate => 2-Oxoglutarate. Isocitrate + NADP+ <=> Oxalosuccinate + NADPH + H+ (R01899, EC 1.1.1.42). Catalysed by isocitrate dehydrogenase: C9E88_001205. Then: Oxalosuccinate <=> 2-Oxoglutarate + CO2 (R00268, EC 1.1.1.42). Catalysed by isocitrate dehydrogenase: C9E88_001205. Alternatively: Isocitrate + NADP+ <=> 2-Oxoglutarate + CO2 + NADPH + H+ (R00267, EC 1.1.1.42). Catalysed by isocitrate dehydrogenase: C9E88_001205.

[Reaction sequence 11]
Step 1: L-Glutamate => L-Glutamyl 5-phosphate. ATP + L-Glutamate <=> ADP + L-Glutamyl 5-phosphate (R00239, EC 2.7.2.11). Catalysed by glutamate 5-kinase: C9E88_009370.
Step 2: L-Glutamyl 5-phosphate => L-Glutamate 5-semialdehyde. L-Glutamate 5-semialdehyde + Orthophosphate + NADP+ <=> L-Glutamyl 5-phosphate + NADPH + H+ (R03313, EC 1.2.1.41). Catalysed by glutamate-5-semialdehyde dehydrogenase: C9E88_006600.
Step 3: L-Glutamate 5-semialdehyde => (S)-1-Pyrroline-5-carboxylate. L-Glutamate 5-semialdehyde <=> (S)-1-Pyrroline-5-carboxylate + H2O (R03314). Non-enzymatic.
Step 4: (S)-1-Pyrroline-5-carboxylate => L-Proline. L-Proline + NADP+ <=> (S)-1-Pyrroline-5-carboxylate + NADPH + H+ (R01251, EC 1.5.1.2). Catalysed by pyrroline-5-carboxylate reductase: C9E88_007075.

[Reaction sequence 12]
Step 1: Carbamoyl phosphate + L-Ornithine => L-Citrulline. Carbamoyl phosphate + L-Ornithine <=> Orthophosphate + L-Citrulline (R01398, EC 2.1.3.3). Catalysed by ornithine carbamoyltransferase: argF (C9E88_011065).
Step 2: L-Citrulline + L-Aspartate => N-(L-Arginino)succinate. ATP + L-Citrulline + L-Aspartate <=> AMP + Diphosphate + N-(L-Arginino)succinate (R01954, EC 6.3.4.5). Catalysed by argininosuccinate synthase: argG (C9E88_008840).
Step 3: N-(L-Arginino)succinate => L-Arginine + Fumarate. N-(L-Arginino)succinate <=> Fumarate + L-Arginine (R01086, EC 4.3.2.1). Catalysed by argininosuccinate lyase: argH (C9E88_005395).

[Reaction sequence 13]
Step 1: L-Serine => O-Acetyl-L-serine. L-Serine + Acetyl-CoA <=> O-Acetyl-L-serine + CoA (R00586, EC 2.3.1.30). Catalysed by serine O-acetyltransferase: cysE (C9E88_010420), C9E88_014510.
Step 2: O-Acetyl-L-serine + Hydrogen sulfide => L-Cysteine. O-Acetyl-L-serine + Hydrogen sulfide <=> L-Cysteine + Acetate (R00897, EC 2.5.1.47). Catalysed by cysteine synthase: cysK (C9E88_012535).

[Reaction sequence 14 (genes listed for only part of it)]
Step 1: L-Aspartate => 4-Phospho-L-aspartate. Reaction R00480 (C9E88_014205), as in step 1 of reaction sequence 2.
Step 2: 4-Phospho-L-aspartate => L-Aspartate 4-semialdehyde. Reaction R02291 (asd), as in step 2 of reaction sequence 2.
Step 3: L-Aspartate 4-semialdehyde => L-Homoserine. Reaction R01773 (C9E88_002920), as in step 3 of reaction sequence 6. Alternatively: Reaction R01775 (C9E88_002920), as in step 3 of reaction sequence 6.
Step 4: L-Homoserine => O-Succinyl-L-homoserine. Succinyl-CoA + L-Homoserine <=> CoA + O-Succinyl-L-homoserine (R01777, EC 2.3.1.46). Catalysed by homoserine O-acetyltransferase/O-succinyltransferase: C9E88_006505.
Step 5: O-Succinyl-L-homoserine => L-Cystathionine. Reaction R03260. No gene is listed for this step.
Step 6: From the product of step 3: L-Homoserine => O-Phospho-L-homoserine. Reaction R01771 (thrH, C9E88_005235), as in step 4 of reaction sequence 6.
Step 7: O-Phospho-L-homoserine => L-Cystathionine. Reaction R13363. No gene is listed for this step.
Step 8: L-Cystathionine => L-Homocysteine. L-Cystathionine + H2O <=> L-Homocysteine + Ammonia + Pyruvate (R01286, EC 4.4.1.13). Catalysed by cysteine-S-conjugate beta-lyase: C9E88_002020.
Step 9: L-Homocysteine => L-Methionine. 5-Methyltetrahydrofolate + L-Homocysteine <=> Tetrahydrofolate + L-Methionine (R00946, EC 2.1.1.13). Catalysed by 5-methyltetrahydrofolate--homocysteine methyltransferase: metH (C9E88_008050). Alternatively: 5-Methyltetrahydropteroyltri-L-glutamate + L-Homocysteine <=> Tetrahydropteroyltri-L-glutamate + L-Methionine (R04405, EC 2.1.1.14). Catalysed by 5-methyltetrahydropteroyltriglutamate--homocysteine methyltransferase: C9E88_012350.

[Reaction sequence 15 (genes listed for only part of it)]
Step 1: Glycerone phosphate <=> D-Glyceraldehyde 3-phosphate. D-Glyceraldehyde 3-phosphate <=> Glycerone phosphate (R01015, EC 5.3.1.1). Catalysed by triosephosphate isomerase (TIM): C9E88_002765.
Step 2: D-Glyceraldehyde 3-phosphate <=> 3-Phospho-D-glyceroyl phosphate. D-Glyceraldehyde 3-phosphate + Orthophosphate + NAD+ <=> 3-Phospho-D-glyceroyl phosphate + NADH + H+ (R01061, EC 1.2.1.12). Catalysed by glyceraldehyde 3-phosphate dehydrogenase (phosphorylating): C9E88_009330, gap (C9E88_014195).
Step 3: 3-Phospho-D-glyceroyl phosphate <=> 3-Phospho-D-glycerate. ATP + 3-Phospho-D-glycerate <=> ADP + 3-Phospho-D-glyceroyl phosphate (R01512, EC 2.7.2.3). Catalysed by phosphoglycerate kinase: pgk (C9E88_010710).
Step 4: 3-Phospho-D-glycerate <=> 2-Phospho-D-glycerate. 2-Phospho-D-glycerate <=> 3-Phospho-D-glycerate (R01518, EC 5.4.2.12). Catalysed by 2,3-bisphosphoglycerate-independent phosphoglycerate mutase: C9E88_002955.
Step 5: 2-Phospho-D-glycerate <=> Phosphoenolpyruvate. 2-Phospho-D-glycerate <=> Phosphoenolpyruvate + H2O (R00658, EC 4.2.1.11). Catalysed by enolase 1/2/3: C9E88_011430.
Step 6: Phosphoenolpyruvate => Pyruvate. Reaction R00200. No gene is listed for this step.

[Reaction sequence 16 (genes listed for only part of it)]
Step 1: Pyruvate => (R)-2-Methylmalate. Reaction R07399. No gene is listed for this step.
Step 2: (R)-2-Methylmalate => 2-Methylmaleate. (R)-2-Methylmalate <=> 2-Methylmaleate + H2O (R03896, EC 4.2.1.35). Catalysed by 3-isopropylmalate/(R)-2-methylmalate dehydratase large subunit: leuC (C9E88_006175); 3-isopropylmalate/(R)-2-methylmalate dehydratase small subunit: leuD (C9E88_006180).
Step 3: 2-Methylmaleate => D-erythro-3-Methylmalate. 2-Methylmaleate + H2O <=> D-erythro-3-Methylmalate (R03898, EC 4.2.1.35). Catalysed by 3-isopropylmalate/(R)-2-methylmalate dehydratase large subunit: leuC; 3-isopropylmalate/(R)-2-methylmalate dehydratase small subunit: leuD.
Step 4: D-erythro-3-Methylmalate => 2-Oxobutanoate. 2-Oxobutanoate + CO2 + NADH + H+ <=> D-erythro-3-Methylmalate + NAD+ (R00994, EC 1.1.1.85). Catalysed by 3-isopropylmalate dehydrogenase: leuB (C9E88_006190).

[Reaction sequence 17 (genes listed for only part of it)]
Step 1: Chorismate <=> Prephenate (R01715, EC 5.4.99.5). Catalysed by chorismate mutase / prephenate dehydratase: pheA (C9E88_014285).
Step 2: Prephenate => L-Arogenate. Reaction R01731. No gene is listed for this step.
Step 3: L-Arogenate => L-Tyrosine. L-Arogenate + NAD+ <=> L-Tyrosine + CO2 + NADH + H+ (R00732, EC 1.3.1.43). Catalysed by cyclohexadieny/prephenate dehydrogenase / 3-phosphoshikimate 1-carboxyvinyltransferase: C9E88_014275.

[Further reactions]
L-Threonine => 2-Oxobutanoate. L-Threonine <=> 2-Oxobutanoate + Ammonia (R00996, EC 4.3.1.19). Catalysed by threonine dehydratase: ilvA (C9E88_010995).
L-Methionine => S-Adenosyl-L-methionine. Orthophosphate + Diphosphate + S-Adenosyl-L-methionine <=> ATP + L-Methionine + H2O (R00177, EC 2.5.1.6). Catalysed by S-adenosylmethionine synthetase: C9E88_010265.
S-Adenosyl-L-homocysteine => S-Ribosyl-L-homocysteine. S-Adenosyl-L-homocysteine + H2O <=> S-Ribosyl-L-homocysteine + Adenine (R00194, EC 3.2.2.9). Catalysed by adenosylhomocysteine nucleosidase: C9E88_004500.
D-Fructose 1,6-bisphosphate <=> D-Glyceraldehyde 3-phosphate. D-Fructose 1,6-bisphosphate <=> Glycerone phosphate + D-Glyceraldehyde 3-phosphate (R01068, EC 4.1.2.13). Catalysed by fructose-bisphosphate aldolase, class II: C9E88_010720.
Prephenate => Phenylpyruvate. Prephenate <=> Phenylpyruvate + H2O + CO2 (R01373, EC 4.2.1.51). Catalysed by chorismate mutase / prephenate dehydratase: pheA.
Phenylpyruvate => L-Phenylalanine. L-Phenylalanine + 2-Oxoglutarate <=> Phenylpyruvate + L-Glutamate (R00694, EC 2.6.1.1, 2.6.1.9). Catalysed by aspartate aminotransferase: C9E88_014830; histidinol-phosphate aminotransferase: C9E88_007205, C9E88_014280.
Prephenate => 3-(4-Hydroxyphenyl)pyruvate. Prephenate + NAD+ <=> 3-(4-Hydroxyphenyl)pyruvate + CO2 + NADH + H+ (R01728, EC 1.3.1.12). Catalysed by cyclohexadieny/prephenate dehydrogenase / 3-phosphoshikimate 1-carboxyvinyltransferase: C9E88_014275.
3-(4-Hydroxyphenyl)pyruvate => L-Tyrosine. L-Tyrosine + 2-Oxoglutarate <=> 3-(4-Hydroxyphenyl)pyruvate + L-Glutamate (R00734, EC 2.6.1.1, 2.6.1.9). Catalysed by aspartate aminotransferase: C9E88_014830; histidinol-phosphate aminotransferase: C9E88_007205, C9E88_014280.
L-Arogenate => L-Phenylalanine. L-Arogenate <=> L-Phenylalanine + H2O + CO2 (R00691, EC 4.2.1.51). Catalysed by chorismate mutase / prephenate dehydratase: pheA.
D-Ribose 5-phosphate => 5-Phospho-alpha-D-ribose 1-diphosphate. ATP + D-Ribose 5-phosphate <=> AMP + 5-Phospho-alpha-D-ribose 1-diphosphate (R01049, EC 2.7.6.1). Catalysed by ribose-phosphate pyrophosphokinase: prs (C9E88_015760), prs (C9E88_17225).
L-Aspartate 4-semialdehyde => L-2,4-Diaminobutanoate. L-Glutamate + L-Aspartate 4-semialdehyde <=> 2-Oxoglutarate + L-2,4-Diaminobutanoate (R06977, EC 2.6.1.76). Catalysed by diaminobutyrate-2-oxoglutarate transaminase: C9E88_009385.
3-Methyl-2-oxobutanoic acid => alpha-Isopropylmalate. alpha-Isopropylmalate + CoA <=> Acetyl-CoA + 3-Methyl-2-oxobutanoic acid + H2O (R01213, EC 2.3.3.13). Catalysed by 2-isopropylmalate synthase: leuA (C9E88_006510).
alpha-Isopropylmalate => (2R,3S)-3-Isopropylmalate. (2R,3S)-3-Isopropylmalate <=> alpha-Isopropylmalate (R10170, EC 4.2.1.33). Catalysed by 3-isopropylmalate/(R)-2-methylmalate dehydratase large subunit: leuC; 3-isopropylmalate/(R)-2-methylmalate dehydratase small subunit: leuD.
(2R,3S)-3-Isopropylmalate => 4-Methyl-2-oxopentanoate. (2R,3S)-3-Isopropylmalate + NAD+ <=> 4-Methyl-2-oxopentanoate + CO2 + NADH + H+ (R10052, EC 1.1.1.85). Catalysed by 3-isopropylmalate dehydrogenase: leuB.
L-Aspartate <=> Oxaloacetate. L-Aspartate + 2-Oxoglutarate <=> Oxaloacetate + L-Glutamate (R00355, EC 2.6.1.1). Catalysed by aspartate aminotransferase: C9E88_014830.
L-Glutamate => L-Glutamine. ATP + L-Glutamate + Ammonia <=> ADP + Orthophosphate + L-Glutamine (R00253, EC 6.3.1.2). Catalysed by glutamine synthetase: glnA (C9E88_009115).
L-Glutamine => L-Glutamate. 2 L-Glutamate + NADP+ <=> L-Glutamine + 2-Oxoglutarate + NADPH + H+ (R00114, EC 1.4.1.13). Catalysed by glutamate synthase (NADPH) large chain: gltB (C9E88_002540); glutamate synthase (NADPH) small chain: C9E88_002535.
Glycine <=> L-Serine. 5,10-Methylenetetrahydrofolate + Glycine + H2O <=> Tetrahydrofolate + L-Serine (R00945, EC 2.1.2.1). Catalysed by glycine hydroxymethyltransferase: C9E88_014480.
L-Serine => Pyruvate. L-Serine <=> Pyruvate + Ammonia (R00220, EC 4.3.1.19). Catalysed by threonine dehydratase: ilvA.
2-Oxoglutarate <=> L-Glutamate. L-Alanine + 2-Oxoglutarate <=> Pyruvate + L-Glutamate (R00258, EC 2.6.1.2). Catalysed by alanine-synthesizing transaminase: C9E88_014115.
(S)-1-Pyrroline-5-carboxylate => L-Proline. L-Proline + NAD+ <=> (S)-1-Pyrroline-5-carboxylate + NADH + H+ (R01248, EC 1.5.1.2). Catalysed by pyrroline-5-carboxylate reductase: C9E88_007075.
O-Phospho-L-serine => L-Cysteine. O-Phospho-L-serine + Hydrogen sulfide <=> L-Cysteine + Orthophosphate (R07274, EC 2.5.1.47). Catalysed by cysteine synthase: cysK.
O-Acetyl-L-serine => S-Sulfo-L-cysteine. O-Acetyl-L-serine + Thiosulfate <=> S-Sulfo-L-cysteine + Acetate (R03132, EC 2.5.1.144). Catalysed by S-sulfo-L-cysteine synthase (O-acetyl-L-serine-dependent): cysM (C9E88_001280).
L-Histidinol => L-Histidine. L-Histidinol + 2 NAD+ + H2O <=> L-Histidine + 2 NADH + 2 H+ (R01158, EC 1.1.1.23). Catalysed by histidinol dehydrogenase: hisD.
L-Leucine <=> 4-Methyl-2-oxopentanoate. L-Leucine + 2-Oxoglutarate <=> 4-Methyl-2-oxopentanoate + L-Glutamate (R01090, EC 2.6.1.42). Catalysed by branched-chain amino acid aminotransferase: C9E88_001190.

This pathway is Biosynthesis of amino acids - Acinetobacter cumulans.
KEGG pathway acum01230
Class: Pathway map

This map presents a modular architecture of the biosynthesis pathways of twenty amino acids, which may be viewed as consisting of the core part and its extensions. The core part is the KEGG module for conversion of three-carbon compounds from glyceraldehyde-3P to pyruvate, together with the pathways around serine and glycine. This KEGG module is the most conserved one in the KEGG MODULE database and is found in almost all the completely sequenced genomes. The extensions are the pathways containing the reaction modules RM001, RM033, RM032, and RM002 for biosynthesis of branched-chain amino acids (left) and basic amino acids (bottom), and the pathways for biosynthesis of histidine and aromatic amino acids (top right). It is interesting to note that the so-called essential amino acids that cannot be synthesized in human and other organisms generally appear in these extensions. Furthermore, the bottom extension of basic amino acids appears to be most divergent containing multiple pathways for lysine biosynthesis and multiple gene sets for arginine biosynthesis.

[Modules complete in this genome]
Valine/isoleucine biosynthesis, pyruvate => valine / 2-oxobutanoate => isoleucine (M00019)
Serine biosynthesis, glycerate-3P => serine (M00020)
Cysteine biosynthesis, serine => cysteine (M00021)
Shikimate pathway, phosphoenolpyruvate + erythrose-4P => chorismate (M00022)
Tryptophan biosynthesis, chorismate => tryptophan (M00023)
Histidine biosynthesis, PRPP => histidine (M00026)
Ornithine biosynthesis, glutamate => ornithine (M00028)
Citrate cycle, first carbon oxidation, oxaloacetate => 2-oxoglutarate (M00010)
PRPP biosynthesis, ribose-5P => PRPP (M00005)
Pentose phosphate pathway, non-oxidative phase, fructose-6P => ribose-5P (M00007)
Proline biosynthesis, glutamate => proline (M00015)
Lysine biosynthesis, succinyl-DAP pathway, aspartate => lysine (M00016)
Threonine biosynthesis, aspartate => homoserine => threonine (M00018)
Isoleucine biosynthesis, threonine => 2-oxobutanoate => isoleucine (M00570)
Leucine biosynthesis, 2-oxoisovalerate => 2-oxoisocaproate (M00432)
Arginine biosynthesis, ornithine => arginine (M00844)
